Galactose metabolism in an organism or community that the file does not name
Subsystem of LF_bin_15_pep (JianfengLiu1/Biohydrogen_GEMs_iMeta), a genome-scale metabolic model of an organism or community that the file does not name. It holds 3 reactions and 1 gene.
The model file names no subsystems; reactions are grouped by the subsystem or pathway that their identifiers have in BiGG, VMH, KEGG or MetaCyc, so a group may be only a fragment of its pathway.

1. CT6PT
   CTP + D-Tagatose 6-phosphate -> CDP + H+ + D-Tagatose 1,6-biphosphate  (cytosol)
   Genes: LF_bin_15_GM001725

2. Galactose 1 phosphate uridylyltransferase, EC 2.7.7.10, 2.7.7.64
   Alpha-D-Galactose 1-phosphate + H+ + UTP <-> Diphosphate + UDPgalactose  (cytosol)

3. UT6PT
   D-Tagatose 6-phosphate + UTP -> H+ + D-Tagatose 1,6-biphosphate + UDP  (cytosol)
   Genes: LF_bin_15_GM001725